Cell Wall/Membrane/Envelope Metabolism in an organism or community that the file does not name
Subsystem of SRR9219860.asm1 (Gibbons-Lab/2021_microbiome_course_data), a genome-scale metabolic model of an organism or community that the file does not name. It holds 3 reactions and 4 genes.
The model file names no subsystems; reactions are grouped by the subsystem or pathway that their identifiers have in BiGG, VMH, KEGG or MetaCyc, so a group may be only a fragment of its pathway.

1. Myo-inositol 1-phosphatase (MI1PP_1)
   H2O + 1D-myo-Inositol 1-phosphate -> Myo-Inositol + Phosphate  (cytosol)
   Genes: k141_2208_271

2. UDP-N-acetylglucosamine diphosphorylase (UAGDP_1)
   N-Acetyl-D-glucosamine 1-phosphate + UTP + H+ -> Diphosphate + UDP-N-acetyl-D-glucosamine  (cytosol)
   Genes: k141_148_26

3. UDP-N-acetylglucosamine 1-carboxyvinyltransferase (UAGCVT_1)
   Phosphoenolpyruvate + UDP-N-acetyl-D-glucosamine -> Phosphate + UDP-N-acetyl-3-O-(1-carboxyvinyl)-D-glucosamine  (cytosol)
   Genes: k141_1364_78 or k141_2210_2